One subsystem of Path2Models BMID000000141520, a genome-scale metabolic model of Moraxella catarrhalis (strain RH4): 2 reactions and 5 genes.
The model assigns no subsystems; reactions are grouped by the KEGG pathway of their KEGG reaction, so a group may be only a fragment of its pathway. Arrows are two-way because the pipeline did not curate directions.

reaction | equation | compartment | EC | gene rule | PMID
D-alanine:D-alanine ligase (ADP-forming) | H(+) + D-alanyl-D-alanine + ADP + phosphate ⇌ 2 D-alanine zwitterion + ATP | intracellular | 6.3.2.4 | MCR_0284 or MetaCyc_GHBK_294_MONOMER | -
alanine racemase | D-alanine zwitterion ⇌ L-alanine zwitterion | intracellular | 5.1.1.1 | MCR_1036 or MetaCyc_GHBK_351_MONOMER or MetaCyc_GHBK_1060_MONOMER | -

Genes: MCR_0284, MetaCyc_GHBK_294_MONOMER, MCR_1036, MetaCyc_GHBK_351_MONOMER, MetaCyc_GHBK_1060_MONOMER

Subsystem: D-Alanine metabolism